One subsystem of Path2Models BMID000000141412, a genome-scale metabolic model of Staphylococcus aureus (strain JH9): 26 reactions and 21 genes.
The model assigns no subsystems; reactions are grouped by the KEGG pathway of their KEGG reaction, so a group may be only a fragment of its pathway. Arrows are two-way because the pipeline did not curate directions.

1. ATP:L-aspartate 4-phosphotransferase, EC 2.7.2.4
   ATP + L-aspartate(1-) <-> 4-phosphonato-L-aspartic acid(2-) + ADP  (intracellular)
   Genes: SaurJH9_1388 or SaurJH9_1454

2. L-Aspartate-4-semialdehyde:NADP+ oxidoreductase (phosphorylating), EC 1.2.1.11
   H(+) + 4-phosphonato-L-aspartic acid(2-) + NADPH <-> L-aspartate 4-semialdehyde + NADP(+) + phosphate  (intracellular)
   Genes: SaurJH9_1455

3. L-Homoserine:NAD+ oxidoreductase, EC 1.1.1.3
   H(+) + NADH(2-) + L-aspartate 4-semialdehyde <-> L-homoserine zwitterion + NAD(+)  (intracellular)
   Genes: SaurJH9_1389

4. L-homoserine:NADP+ oxidoreductase, EC 1.1.1.3
   H(+) + L-aspartate 4-semialdehyde + NADPH <-> L-homoserine zwitterion + NADP(+)  (intracellular)
   Genes: SaurJH9_1389

5. Acetyl-CoA:L-homoserine O-acetyltransferase, EC 2.3.1.31
   CoA + O-acetyl-L-homoserine zwitterion <-> acetyl-CoA(4-) + L-homoserine zwitterion  (intracellular)
   Genes: SaurJH9_0012

6. acetyl-CoA:L-serine O-acetyltransferase, EC 2.3.1.30
   CoA + O-acetyl-L-serine zwitterion <-> acetyl-CoA(4-) + L-serine  (intracellular)
   Genes: SaurJH9_0551

7. L-Serine hydro-lyase, EC 4.3.1.17
   2-aminoacrylic acid + H2O <-> L-serine  (intracellular)
   Genes: SaurJH9_2554 or SaurJH9_2555

8. 3-Mercaptolactate:NAD+ oxidoreductase, EC 1.1.1.27
   H(+) + NADH(2-) + 3-mercaptopyruvate <-> NAD(+) + 3-Mercaptolactate  (intracellular)
   Genes: SaurJH9_0225 or SaurJH9_2624

9. Methylthioadenosine methylthioribohydrolase, EC 3.2.2.16, 3.2.2.9
   adenine + 5-S-methyl-5-thio-alpha-D-ribofuranose <-> 5'-S-methyl-5'-thioadenosine + H2O  (intracellular)
   Genes: SaurJH9_1656

10. L-cystathionine L-homocysteine-lyase (deaminating; pyruvate-forming), EC 4.4.1.8
   H2O + L-cystathionine dizwitterion <-> homocysteine zwitterion + NH4(+) + pyruvate  (intracellular)
   Genes: SaurJH9_0406

11. 5-Methyltetrahydropteroyltri-L-glutamate:L-homocysteine S-methyltransferase, EC 2.1.1.14
   homocysteine zwitterion + 5-methyltetrahydropteroyltri-L-glutamate(4-) <-> tetrahydropteroyltri-L-glutamate(4-) + L-methionine zwitterion  (intracellular)
   Genes: SaurJH9_0404 or SaurJH9_0405

12. ATP:L-methionine S-adenosyltransferase, EC 2.5.1.6
   H2O + ATP + L-methionine zwitterion <-> diphosphate(3-) + S-adenosyl-L-methionine + phosphate  (intracellular)
   Genes: SaurJH9_1841

13. S-Adenosyl-L-methionine:L-homocysteine S-methyltransferase, EC 2.1.1.-, 2.1.1.10
   H(+) + S-adenosyl-L-homocysteine + L-methionine zwitterion <-> homocysteine zwitterion + S-adenosyl-L-methionine  (intracellular)
   Genes: SaurJH9_0405 or SaurJH9_0404

14. S-(5-deoxy-D-ribos-5-yl)-L-homocysteine homocysteine-lyase [(4S)-4,5-dihydroxypentan-2,3-dione-forming], EC 4.4.1.21
   homocysteine zwitterion + (S)-4,5-dihydroxypentane-2,3-dione <-> S-(5-deoxy-D-ribos-5-yl)-L-homocysteine zwitterion  (intracellular)
   Genes: SaurJH9_2170

15. S-Adenosyl-L-homocysteine homocysteinylribohydrolase, EC 3.2.2.9
   adenine + S-(5-deoxy-D-ribos-5-yl)-L-homocysteine zwitterion <-> S-adenosyl-L-homocysteine + H2O  (intracellular)
   Genes: SaurJH9_1656

16. O4-succinyl-L-homoserine:hydrogen sulfide S-(3-amino-3-carboxypropyl)transferase, EC 2.5.1.-, 2.5.1.48, 4.2.99.9
   O-succinyl-L-homoserinate(1-) + hydrogen sulfide <-> homocysteine zwitterion + succinate(2-)  (intracellular)
   Genes: SaurJH9_0407 or SaurJH9_0482

17. O-acetyl-L-homoserine acetate-lyase (L-homocysteine forming), EC 2.5.1.49
   H(+) + thioredoxin + trioxidosulfanidosulfate(1-) + O-acetyl-L-homoserine zwitterion <-> homocysteine zwitterion + thioredoxin disulfide + acetate + HSO(3)(-)  (intracellular)
   Genes: SaurJH9_0407 or SaurJH9_0482

18. O3-acetyl-L-serine:hydrogen-sulfide 2-amino-2-carboxyethyltransferase, EC 2.5.1.47, 2.5.1.49, 2.5.1.65, 4.2.99.8
   acetate + L-cysteine zwitterion <-> O-acetyl-L-serine zwitterion + hydrogen sulfide  (intracellular)
   Genes: SaurJH9_0103 or SaurJH9_0481 or SaurJH9_0535

19. L-Cysteine hydrogen-sulfide-lyase (deaminating; pyruvate-forming), EC 4.1.99.1, 4.4.1.1, 4.4.1.8
   H2O + L-cysteine zwitterion <-> H(+) + NH4(+) + pyruvate + hydrogen sulfide  (intracellular)
   Genes: SaurJH9_0406

20. O-acetyl-L-homoserine:hydrogen sulfide S-(3-amino-3-carboxypropyl)transferase, EC 2.5.1.49, 4.2.99.10, 4.2.99.8
   O-acetyl-L-homoserine zwitterion + hydrogen sulfide <-> homocysteine zwitterion + acetate  (intracellular)
   Genes: SaurJH9_0407 or SaurJH9_0482

21. O-Acetyl-L-homoserine succinate-lyase (adding cysteine), EC 2.5.1.48, 2.5.1.49, 4.2.99.9
   H(+) + acetate + L-cystathionine dizwitterion <-> L-cysteine zwitterion + O-acetyl-L-homoserine zwitterion  (intracellular)
   Genes: SaurJH9_0407 or SaurJH9_0482

22. O-Succinyl-L-homoserine succinate-lyase (adding cysteine), EC 2.5.1.48, 4.2.99.9
   H(+) + succinate(2-) + L-cystathionine dizwitterion <-> L-cysteine zwitterion + O-succinyl-L-homoserinate(1-)  (intracellular)
   Genes: SaurJH9_0407 or SaurJH9_0482

23. O-Succinyl-L-homoserine succinate-lyase (deaminating; 2-oxobutanoate-forming), EC 2.5.1.48, 4.2.99.9
   H(+) + H2O + O-succinyl-L-homoserinate(1-) <-> 2 H(+) + NH4(+) + 2-oxobutanoate + succinate(2-)  (intracellular)
   Genes: SaurJH9_0407 or SaurJH9_0482

24. L-Cystine L-Cysteine-lyase (deaminating), EC 4.4.1.1, 4.4.1.8
   H2O + L-cystine zwitterion <-> NH4(+) + pyruvate + 3-disulfanyl-L-alanine zwitterion  (intracellular)
   Genes: SaurJH9_0406

25. 5-Methyltetrahydrofolate:L-homocysteine S-methyltransferase, EC 2.1.1.13, 2.1.1.14
   L-methionine zwitterion + (6S)-5,6,7,8-tetrahydrofolate <-> homocysteine zwitterion + 5-methyltetrahydrofolate(2-)  (intracellular)
   Genes: SaurJH9_0404 or SaurJH9_0405

26. Trimethylaminoacetate:L-homosysteine S-methyltransferase, EC 2.1.1.5
   homocysteine zwitterion + betaine <-> N,N-dimethylglycine zwitterion + L-methionine zwitterion  (intracellular)
   Genes: SaurJH9_0404 or SaurJH9_0405

Subsystem: Cysteine and methionine metabolism